# Carbon metabolism - Flammeovirgaceae bacterium
KEGG pathway fbt01200
Organism: Flammeovirgaceae bacterium (Prokaryotes > Bacteria > Bacteroidota > unclassified Flammeovirgaceae)
Derived from the reference map by orthology, which does not show that the pathway is active here.
Class: Pathway map

Carbon metabolism is the most basic aspect of life. This map presents an overall view of central carbon metabolism, where the number of carbons is shown for each compound denoted by a circle, excluding a cofactor (CoA, CoM, THF, or THMPT) that is replaced by an asterisk. The map contains carbon utilization pathways of glycolysis (map00010), pentose phosphate pathway (map00030), and citrate cycle (map00020), and six known carbon fixation pathways (map00710 and map00720) as well as some pathways of methane metabolism (map00680). The six carbon fixation pathways are: (1) reductive pentose phosphate cycle (Calvin cycle) in plants and cyanobacteria that perform oxygenic photosynthesis, (2) reductive citrate cycle in photosynthetic green sulfur bacteria and some chemolithoautotrophs, (3) 3-hydroxypropionate bi-cycle in photosynthetic green nonsulfur bacteria, two variants of 4-hydroxybutyrate pathways in Crenarchaeota called (4) hydroxypropionate-hydroxybutyrate cycle and (5) dicarboxylate-hydroxybutyrate cycle, and (6) reductive acetyl-CoA pathway in methanogenic bacteria.

Pentose phosphate pathway (Pentose phosphate cycle) (module M00004, complete in this genome)
(1) beta-D-Glucose 6-phosphate => D-Glucono-1,5-lactone 6-phosphate. beta-D-Glucose 6-phosphate + NADP+ <=> D-Glucono-1,5-lactone 6-phosphate + NADPH + H+ (R02736, EC 1.1.1.363, 1.1.1.49). Catalysed by glucose-6-phosphate 1-dehydrogenase: D770_22950. Alternatively: beta-D-Glucose 6-phosphate + NAD+ <=> D-Glucono-1,5-lactone 6-phosphate + NADH + H+ (R10907, EC 1.1.1.363). Catalysed by glucose-6-phosphate 1-dehydrogenase: D770_22950.
(2) D-Glucono-1,5-lactone 6-phosphate => 6-Phospho-D-gluconate. D-Glucono-1,5-lactone 6-phosphate + H2O <=> 6-Phospho-D-gluconate (R02035, EC 3.1.1.31). Catalysed by 6-phosphogluconolactonase: D770_22945; 6-phosphogluconolactonase: D770_25045.
(3) 6-Phospho-D-gluconate => D-Ribulose 5-phosphate. 6-Phospho-D-gluconate + NADP+ <=> D-Ribulose 5-phosphate + CO2 + NADPH + H+ (R01528, EC 1.1.1.44). Catalysed by 6-phosphogluconate dehydrogenase: D770_04645. Alternatively: 6-Phospho-D-gluconate + NAD+ <=> D-Ribulose 5-phosphate + CO2 + NADH + H+ (R10221, EC 1.1.1.343). Catalysed by 6-phosphogluconate dehydrogenase: D770_04645.
(4) D-Ribulose 5-phosphate <=> D-Xylulose 5-phosphate (R01529, EC 5.1.3.1). Catalysed by ribulose-phosphate 3-epimerase: D770_02880.
(5) From the product of step 3: D-Ribulose 5-phosphate <=> D-Ribose 5-phosphate. D-Ribose 5-phosphate <=> D-Ribulose 5-phosphate (R01056, EC 5.3.1.6). Catalysed by ribose 5-phosphate isomerase B: D770_16050, D770_22955.
(6) D-Ribose 5-phosphate + D-Xylulose 5-phosphate <=> Sedoheptulose 7-phosphate + D-Glyceraldehyde 3-phosphate. Sedoheptulose 7-phosphate + D-Glyceraldehyde 3-phosphate <=> D-Ribose 5-phosphate + D-Xylulose 5-phosphate (R01641, EC 2.2.1.1). Catalysed by transketolase: D770_14300, D770_14305, D770_24420, D770_24425.
(7) Sedoheptulose 7-phosphate + D-Glyceraldehyde 3-phosphate <=> D-Erythrose 4-phosphate + D-Fructose 6-phosphate (R08575, EC 2.2.1.2). Catalysed by transaldolase: D770_07515.
(8) D-Erythrose 4-phosphate + D-Xylulose 5-phosphate <=> D-Fructose 6-phosphate + D-Glyceraldehyde 3-phosphate. D-Fructose 6-phosphate + D-Glyceraldehyde 3-phosphate <=> D-Erythrose 4-phosphate + D-Xylulose 5-phosphate (R01067, EC 2.2.1.1). Catalysed by transketolase: D770_14300, D770_14305, D770_24420, D770_24425.
(9) D-Fructose 6-phosphate <=> alpha-D-Glucose 6-phosphate. alpha-D-Glucose 6-phosphate <=> D-Fructose 6-phosphate (R13199, EC 5.3.1.9). Catalysed by glucose-6-phosphate isomerase: D770_04635; glucose/mannose-6-phosphate isomerase: D770_13625.
(10) alpha-D-Glucose 6-phosphate <=> beta-D-Glucose 6-phosphate (R02739, EC 5.3.1.9). Catalysed by glucose-6-phosphate isomerase: D770_04635; glucose/mannose-6-phosphate isomerase: D770_13625.

Glycolysis (Embden-Meyerhof pathway), glucose => pyruvate (module M00001, complete in this genome)
(1) alpha-D-Glucose => alpha-D-Glucose 6-phosphate. ATP + alpha-D-Glucose <=> ADP + alpha-D-Glucose 6-phosphate (R01786, EC 2.7.1.2). Catalysed by glucokinase: D770_03275, D770_07695, D770_19915, D770_23770.
(2) alpha-D-Glucose 6-phosphate <=> D-Fructose 6-phosphate. Reaction R13199 (D770_04635, D770_13625), as in step 9 of module M00004.
(3) D-Fructose 6-phosphate => D-Fructose 1,6-bisphosphate. ATP + D-Fructose 6-phosphate <=> ADP + D-Fructose 1,6-bisphosphate (R00756, EC 2.7.1.11). Catalysed by 6-phosphofructokinase 1: D770_03760; 6-phosphofructokinase 2: D770_15300.
(4) D-Fructose 1,6-bisphosphate <=> Glycerone phosphate + D-Glyceraldehyde 3-phosphate (R01068, EC 4.1.2.13). Catalysed by fructose-bisphosphate aldolase, class II: D770_03285, D770_20075; fructose-bisphosphate aldolase, class I: D770_11805.
(5) Glycerone phosphate <=> D-Glyceraldehyde 3-phosphate. D-Glyceraldehyde 3-phosphate <=> Glycerone phosphate (R01015, EC 5.3.1.1). Catalysed by triosephosphate isomerase (TIM): D770_16605.
(6) D-Glyceraldehyde 3-phosphate <=> 3-Phospho-D-glyceroyl phosphate. D-Glyceraldehyde 3-phosphate + Orthophosphate + NAD+ <=> 3-Phospho-D-glyceroyl phosphate + NADH + H+ (R01061, EC 1.2.1.12). Catalysed by glyceraldehyde 3-phosphate dehydrogenase (phosphorylating): D770_04575.
(7) 3-Phospho-D-glyceroyl phosphate <=> 3-Phospho-D-glycerate. ATP + 3-Phospho-D-glycerate <=> ADP + 3-Phospho-D-glyceroyl phosphate (R01512, EC 2.7.2.3). Catalysed by phosphoglycerate kinase: pgk (D770_26685).
(8) 3-Phospho-D-glycerate <=> 2-Phospho-D-glycerate. 2-Phospho-D-glycerate <=> 3-Phospho-D-glycerate (R01518, EC 5.4.2.12). Catalysed by 2,3-bisphosphoglycerate-independent phosphoglycerate mutase: D770_17035.
(9) 2-Phospho-D-glycerate <=> Phosphoenolpyruvate. 2-Phospho-D-glycerate <=> Phosphoenolpyruvate + H2O (R00658, EC 4.2.1.11). Catalysed by enolase 1/2/3: D770_09550.
(10) Phosphoenolpyruvate => Pyruvate. ATP + Pyruvate <=> ADP + Phosphoenolpyruvate (R00200, EC 2.7.1.40). Catalysed by pyruvate kinase: D770_03800, D770_18980.

Citrate cycle (TCA cycle, Krebs cycle) (module M00009, complete in this genome)
(1) Acetyl-CoA + Oxaloacetate <=> Citrate. Citrate + CoA <=> Acetyl-CoA + H2O + Oxaloacetate (R00351, EC 2.3.3.1). Catalysed by citrate synthase: D770_01770.
(2) Citrate => Isocitrate. Citrate <=> cis-Aconitate + H2O (R01325, EC 4.2.1.3). Catalysed by aconitate hydratase: D770_26045. Then: Isocitrate <=> cis-Aconitate + H2O (R01900, EC 4.2.1.3). Catalysed by aconitate hydratase: D770_26045. Alternatively: Citrate <=> Isocitrate (R01324, EC 4.2.1.3). Catalysed by aconitate hydratase: D770_26045.
(3) Isocitrate => 2-Oxoglutarate. Isocitrate + NADP+ <=> Oxalosuccinate + NADPH + H+ (R01899, EC 1.1.1.42). Catalysed by isocitrate dehydrogenase: D770_08155. Then: Oxalosuccinate <=> 2-Oxoglutarate + CO2 (R00268, EC 1.1.1.42). Catalysed by isocitrate dehydrogenase: D770_08155. Alternatively: Isocitrate + NADP+ <=> 2-Oxoglutarate + CO2 + NADPH + H+ (R00267, EC 1.1.1.42). Catalysed by isocitrate dehydrogenase: D770_08155. Alternatively: Isocitrate + NAD+ <=> 2-Oxoglutarate + CO2 + NADH + H+ (R00709, EC 1.1.1.41). Catalysed by isocitrate dehydrogenase (NAD+): D770_12380.
(4) 2-Oxoglutarate + Enzyme N6-(lipoyl)lysine => [Dihydrolipoyllysine-residue succinyltransferase] S-succinyldihydrolipoyllysine. 2-Oxoglutarate + Thiamin diphosphate <=> 3-Carboxy-1-hydroxypropyl-ThPP + CO2 (R00621, EC 1.2.4.2). Catalysed by 2-oxoglutarate dehydrogenase E1 component: sucA (D770_11125). Then: 3-Carboxy-1-hydroxypropyl-ThPP + Enzyme N6-(lipoyl)lysine <=> [Dihydrolipoyllysine-residue succinyltransferase] S-succinyldihydrolipoyllysine + Thiamin diphosphate (R03316, EC 1.2.4.2). Catalysed by 2-oxoglutarate dehydrogenase E1 component: sucA. Alternatively: 2-Oxoglutarate + Enzyme N6-(lipoyl)lysine <=> [Dihydrolipoyllysine-residue succinyltransferase] S-succinyldihydrolipoyllysine + CO2 (R01700, EC 1.2.4.2). Catalysed by 2-oxoglutarate dehydrogenase E1 component: sucA.
(5) [Dihydrolipoyllysine-residue succinyltransferase] S-succinyldihydrolipoyllysine => Succinyl-CoA + Enzyme N6-(dihydrolipoyl)lysine. Succinyl-CoA + Enzyme N6-(dihydrolipoyl)lysine <=> CoA + [Dihydrolipoyllysine-residue succinyltransferase] S-succinyldihydrolipoyllysine (R02570, EC 2.3.1.61). Catalysed by 2-oxoglutarate dehydrogenase E2 component (dihydrolipoamide succinyltransferase): D770_06600, D770_11130.
(6) Enzyme N6-(dihydrolipoyl)lysine => Enzyme N6-(lipoyl)lysine. Enzyme N6-(dihydrolipoyl)lysine + NAD+ <=> Enzyme N6-(lipoyl)lysine + NADH + H+ (R07618, EC 1.8.1.4). Catalysed by dihydrolipoyl dehydrogenase: D770_09845, D770_11135.
(7) Succinyl-CoA <=> Succinate. ATP + Succinate + CoA <=> ADP + Orthophosphate + Succinyl-CoA (R00405, EC 6.2.1.5). Catalysed by succinyl-CoA synthetase alpha subunit: D770_10900; succinyl-CoA synthetase beta subunit: sucC (D770_04620).
(8) Succinate <=> Fumarate. Quinone + Succinate <=> Hydroquinone + Fumarate (R02164, EC 1.3.5.1). Catalysed by succinate dehydrogenase flavoprotein subunit: sdhA (D770_06670); succinate dehydrogenase iron-sulfur subunit: D770_06675; succinate dehydrogenase cytochrome b subunit: D770_06665.
(9) Fumarate <=> (S)-Malate. (S)-Malate <=> Fumarate + H2O (R01082, EC 4.2.1.2). Catalysed by fumarate hydratase, class II: D770_15950.
(10) (S)-Malate <=> Oxaloacetate. (S)-Malate + NAD+ <=> Oxaloacetate + NADH + H+ (R00342, EC 1.1.1.37). Catalysed by malate dehydrogenase: D770_25405.

Glycine cleavage system (module M00621, complete in this genome)
(1) Glycine + Lipoylprotein <=> [Protein]-S8-aminomethyldihydrolipoyllysine + CO2 (R03425, EC 1.4.4.2). Catalysed by glycine cleavage system P protein (glycine dehydrogenase): D770_18625.
(2) [Protein]-S8-aminomethyldihydrolipoyllysine + Tetrahydrofolate <=> Dihydrolipoylprotein + 5,10-Methylenetetrahydrofolate + Ammonia (R04125, EC 2.1.2.10). Catalysed by glycine cleavage system T protein (aminomethyltransferase): gcvT (D770_18130).
(3) Dihydrolipoylprotein => Lipoylprotein. Dihydrolipoylprotein + NAD+ <=> Lipoylprotein + NADH + H+ (R03815, EC 1.8.1.4). Catalysed by dihydrolipoyl dehydrogenase: D770_09845, D770_11135.
(4) From the substrate of step 2: Glycine + Tetrahydrofolate => Ammonia + 5,10-Methylenetetrahydrofolate. Glycine + Tetrahydrofolate + NAD+ <=> 5,10-Methylenetetrahydrofolate + Ammonia + CO2 + NADH + H+ (R01221, EC 1.4.1.27). Catalysed by glycine cleavage system P protein (glycine dehydrogenase): D770_18625; dihydrolipoyl dehydrogenase: D770_09845, D770_11135; glycine cleavage system T protein (aminomethyltransferase): gcvT.

Cysteine biosynthesis, serine => cysteine (module M00021, complete in this genome)
(1) L-Serine => O-Acetyl-L-serine. L-Serine + Acetyl-CoA <=> O-Acetyl-L-serine + CoA (R00586, EC 2.3.1.30). Catalysed by serine O-acetyltransferase: D770_15575.
(2) O-Acetyl-L-serine + Hydrogen sulfide => L-Cysteine. O-Acetyl-L-serine + Hydrogen sulfide <=> L-Cysteine + Acetate (R00897, EC 2.5.1.47). Catalysed by cysteine synthase: D770_15570.

Phosphate acetyltransferase-acetate kinase pathway, acetyl-CoA => acetate (module M00579, complete in this genome)
(1) Acetyl-CoA <=> Acetyl phosphate. Acetyl-CoA + Orthophosphate <=> CoA + Acetyl phosphate (R00230, EC 2.3.1.8). Catalysed by phosphate acetyltransferase: D770_23650.
(2) Acetyl phosphate <=> Acetate. ATP + Acetate <=> ADP + Acetyl phosphate (R00315, EC 2.7.2.1). Catalysed by acetate kinase: D770_23645.

Reductive pentose phosphate cycle (Calvin cycle) (module M00165, partly present)
(1) CO2 + D-Ribulose 1,5-bisphosphate => 3-Phospho-D-glycerate. Reaction R00024. No gene is listed for this step.
(2) 3-Phospho-D-glycerate <=> 3-Phospho-D-glyceroyl phosphate. Reaction R01512 (pgk), as in step 7 of module M00001.
(3) 3-Phospho-D-glyceroyl phosphate <=> D-Glyceraldehyde 3-phosphate. Reaction R01061 (D770_04575), as in step 6 of module M00001.
(4) D-Glyceraldehyde 3-phosphate <=> Glycerone phosphate. Reaction R01015 (D770_16605), as in step 5 of module M00001.
(5) D-Glyceraldehyde 3-phosphate + Glycerone phosphate <=> D-Fructose 1,6-bisphosphate. Reaction R01068 (D770_03285, D770_20075, D770_11805), as in step 4 of module M00001.
(6) D-Fructose 1,6-bisphosphate => D-Fructose 6-phosphate. D-Fructose 1,6-bisphosphate + H2O <=> D-Fructose 6-phosphate + Orthophosphate (R00762, EC 3.1.3.11). Catalysed by fructose-1,6-bisphosphatase I: D770_07950.
(7) D-Fructose 6-phosphate + D-Glyceraldehyde 3-phosphate <=> D-Erythrose 4-phosphate + D-Xylulose 5-phosphate. Reaction R01067 (D770_14300, D770_14305, D770_24420, D770_24425), as in step 8 of module M00004.
(8) D-Erythrose 4-phosphate + Glycerone phosphate => Sedoheptulose 1,7-bisphosphate. Sedoheptulose 1,7-bisphosphate <=> Glycerone phosphate + D-Erythrose 4-phosphate (R01829, EC 4.1.2.13). Catalysed by fructose-bisphosphate aldolase, class II: D770_03285, D770_20075; fructose-bisphosphate aldolase, class I: D770_11805.
(9) From the product of step 7: D-Erythrose 4-phosphate + D-Fructose 6-phosphate <=> Sedoheptulose 7-phosphate + D-Glyceraldehyde 3-phosphate. Reaction R08575 (D770_07515), as in step 7 of module M00004.
(10) From the product of step 8: Sedoheptulose 1,7-bisphosphate => Sedoheptulose 7-phosphate. Reaction R01845. No gene is listed for this step.
(11) Sedoheptulose 7-phosphate + D-Glyceraldehyde 3-phosphate <=> D-Ribose 5-phosphate + D-Xylulose 5-phosphate. Reaction R01641 (D770_14300, D770_14305, D770_24420, D770_24425), as in step 6 of module M00004.
(12) D-Ribose 5-phosphate <=> D-Ribulose 5-phosphate. Reaction R01056 (D770_16050, D770_22955), as in step 5 of module M00004.
(13) From the product of step 11: D-Xylulose 5-phosphate <=> D-Ribulose 5-phosphate. Reaction R01529 (D770_02880), as in step 4 of module M00004.
(14) D-Ribulose 5-phosphate => D-Ribulose 1,5-bisphosphate. Reaction R01523. No gene is listed for this step.

Semi-phosphorylative Entner-Doudoroff pathway, gluconate => glycerate-3P (module M00308, partly present)
(1) D-Gluconic acid => 2-Dehydro-3-deoxy-D-gluconate. Reaction R01538. No gene is listed for this step.
(2) 2-Dehydro-3-deoxy-D-gluconate => 2-Dehydro-3-deoxy-6-phospho-D-gluconate. ATP + 2-Dehydro-3-deoxy-D-gluconate <=> ADP + 2-Dehydro-3-deoxy-6-phospho-D-gluconate (R01541, EC 2.7.1.45). Catalysed by 2-dehydro-3-deoxygluconokinase: D770_01045.
(3) 2-Dehydro-3-deoxy-6-phospho-D-gluconate <=> D-Glyceraldehyde 3-phosphate + Pyruvate (R05605, EC 4.1.2.14). Catalysed by 2-dehydro-3-deoxyphosphogluconate aldolase / (4S)-4-hydroxy-2-oxoglutarate aldolase: D770_01040.
(4) D-Glyceraldehyde 3-phosphate <=> 3-Phospho-D-glyceroyl phosphate. Reaction R01061 (D770_04575), as in step 6 of module M00001.
(5) 3-Phospho-D-glyceroyl phosphate <=> 3-Phospho-D-glycerate. Reaction R01512 (pgk), as in step 7 of module M00001.

Propanoyl-CoA metabolism, propanoyl-CoA => succinyl-CoA (module M00741, partly present)
(1) Propanoyl-CoA => (S)-Methylmalonyl-CoA. ATP + Propanoyl-CoA + HCO3- <=> ADP + Orthophosphate + (S)-Methylmalonyl-CoA (R01859, EC 6.4.1.3). Catalysed by propionyl-CoA carboxylase beta subunit: D770_12760.
(2) (S)-Methylmalonyl-CoA => (R)-Methylmalonyl-CoA. (R)-Methylmalonyl-CoA <=> (S)-Methylmalonyl-CoA (R02765, EC 5.1.99.1). Catalysed by methylmalonyl-CoA/ethylmalonyl-CoA epimerase: D770_19720.
(3) (R)-Methylmalonyl-CoA <=> Succinyl-CoA (R00833, EC 5.4.99.2). Catalysed by methylmalonyl-CoA mutase: D770_19330, D770_19335.

Serine biosynthesis, glycerate-3P => serine (module M00020, partly present)
(1) 3-Phospho-D-glycerate => 3-Phosphonooxypyruvate. 3-Phospho-D-glycerate + NAD+ <=> 3-Phosphonooxypyruvate + NADH + H+ (R01513, EC 1.1.1.95). Catalysed by D-3-phosphoglycerate dehydrogenase / 2-oxoglutarate reductase: D770_03335, D770_05750.
(2) 3-Phosphonooxypyruvate => O-Phospho-L-serine. O-Phospho-L-serine + 2-Oxoglutarate <=> 3-Phosphonooxypyruvate + L-Glutamate (R04173, EC 2.6.1.52). Catalysed by phosphoserine aminotransferase: D770_03355, D770_07815.
(3) O-Phospho-L-serine => L-Serine. Reaction R00582. No gene is listed for this step.

C4-dicarboxylic acid cycle, phosphoenolpyruvate carboxykinase type (module M00170, partly present)
(1) Phosphoenolpyruvate => Oxaloacetate. Orthophosphate + Oxaloacetate <=> H2O + Phosphoenolpyruvate + CO2 (R00345, EC 4.1.1.31). Catalysed by phosphoenolpyruvate carboxylase: D770_03010.
(2) Oxaloacetate <=> L-Aspartate. Reaction R00355. No gene is listed for this step.
(3) L-Aspartate <=> Oxaloacetate. Reaction R00355. No gene is listed for this step.
(4) Oxaloacetate => Phosphoenolpyruvate. ATP + Oxaloacetate <=> ADP + Phosphoenolpyruvate + CO2 (R00341, EC 4.1.1.49). Catalysed by phosphoenolpyruvate carboxykinase (ATP): D770_03515.

Further reactions
* Acetyl-CoA => Malonyl-CoA. ATP + Acetyl-CoA + HCO3- <=> ADP + Orthophosphate + Malonyl-CoA (R00742, EC 6.4.1.2). Catalysed by acetyl-CoA carboxylase, biotin carboxylase subunit: D770_05845; acetyl-CoA carboxylase carboxyl transferase subunit alpha: D770_01660; acetyl-CoA carboxylase carboxyl transferase subunit beta: D770_11800; acetyl-CoA carboxylase biotin carboxyl carrier protein: D770_05840.
* Crotonoyl-CoA <=> (S)-3-Hydroxybutanoyl-CoA. (S)-3-Hydroxybutanoyl-CoA <=> Crotonoyl-CoA + H2O (R03026, EC 4.2.1.150). Catalysed by short-chain-enoyl-CoA hydratase: D770_21690.
* (S)-3-Hydroxybutanoyl-CoA <=> Acetoacetyl-CoA. (S)-3-Hydroxybutanoyl-CoA + NAD+ <=> Acetoacetyl-CoA + NADH + H+ (R01975, EC 1.1.1.35). Catalysed by 3-hydroxyacyl-CoA dehydrogenase: D770_16425.
* Acetoacetyl-CoA <=> Acetyl-CoA. 2 Acetyl-CoA <=> CoA + Acetoacetyl-CoA (R00238, EC 2.3.1.9). Catalysed by acetyl-CoA C-acetyltransferase: D770_21790.
* (2S)-Ethylmalonyl-CoA <=> (2R)-Ethylmalonyl-CoA (R09979, EC 5.1.99.1). Catalysed by methylmalonyl-CoA/ethylmalonyl-CoA epimerase: D770_19720.
* Pyruvate => Oxaloacetate. ATP + Pyruvate + HCO3- <=> ADP + Orthophosphate + Oxaloacetate (R00344, EC 6.4.1.1). Catalysed by pyruvate carboxylase: D770_19580.
* Hydrogen peroxide => Oxygen. 2 Hydrogen peroxide <=> Oxygen + 2 H2O (R00009, EC 1.11.1.6). Catalysed by catalase: D770_03590, D770_09120.
* Glycine => L-Serine. 5,10-Methylenetetrahydrofolate + Glycine + H2O <=> Tetrahydrofolate + L-Serine (R00945, EC 2.1.2.1). Catalysed by glycine hydroxymethyltransferase: glyA (D770_16085).
* Coenzyme M 7-mercaptoheptanoylthreonine-phosphate heterodisulfide => Coenzyme B + Coenzyme M. Coenzyme M 7-mercaptoheptanoylthreonine-phosphate heterodisulfide + Dihydromethanophenazine <=> Coenzyme B + Coenzyme M + Methanophenazine (R04540, EC 1.8.98.1). Catalysed by heterodisulfide reductase subunit D: D770_15485.
* Acetate => Acetyl-CoA. ATP + Acetate + CoA <=> AMP + Diphosphate + Acetyl-CoA (R00235, EC 6.2.1.1). Catalysed by acetyl-CoA synthetase: D770_22190.
* 10-Formyltetrahydrofolate => 5,10-Methenyltetrahydrofolate. 5,10-Methenyltetrahydrofolate + H2O <=> 10-Formyltetrahydrofolate + H+ (R01655, EC 3.5.4.9). Catalysed by methylenetetrahydrofolate dehydrogenase (NADP+) / methenyltetrahydrofolate cyclohydrolase: 5 (D770_20925).
* 5,10-Methenyltetrahydrofolate => 5,10-Methylenetetrahydrofolate. 5,10-Methylenetetrahydrofolate + NADP+ <=> 5,10-Methenyltetrahydrofolate + NADPH (R01220, EC 1.5.1.5). Catalysed by methylenetetrahydrofolate dehydrogenase (NADP+) / methenyltetrahydrofolate cyclohydrolase: 5.
* 5,10-Methylenetetrahydrofolate => 5-Methyltetrahydrofolate. 5-Methyltetrahydrofolate + NAD+ <=> 5,10-Methylenetetrahydrofolate + NADH + H+ (R07168, EC 1.5.1.54). Catalysed by methylenetetrahydrofolate reductase (NADH): D770_26510.
* 3-Oxopropanoate => Acetyl-CoA. 3-Oxopropanoate + CoA + NAD+ <=> Acetyl-CoA + CO2 + NADH + H+ (R00705, EC 1.2.1.18, 1.2.1.27). Catalysed by malonate-semialdehyde dehydrogenase (acetylating) / methylmalonate-semialdehyde dehydrogenase: D770_23815.
* 3-Oxopropanoate => Acetyl-CoA. 3-Oxopropanoate + CoA + NADP+ <=> Acetyl-CoA + CO2 + NADPH + H+ (R00706, EC 1.2.1.18). Catalysed by malonate-semialdehyde dehydrogenase (acetylating) / methylmalonate-semialdehyde dehydrogenase: D770_23815.
* (S)-Malate <=> Pyruvate + CO2. (S)-Malate + NADP+ <=> Pyruvate + CO2 + NADPH + H+ (R00216, EC 1.1.1.40). Catalysed by malate dehydrogenase (oxaloacetate-decarboxylating)(NADP+): D770_21635.
* D-Ribose 5-phosphate <=> 5-Phospho-alpha-D-ribose 1-diphosphate. ATP + D-Ribose 5-phosphate <=> AMP + 5-Phospho-alpha-D-ribose 1-diphosphate (R01049, EC 2.7.6.1). Catalysed by ribose-phosphate pyrophosphokinase: D770_00050, D770_19230.
* 2-Oxoglutarate <=> L-Glutamate. L-Glutamate + NADP+ + H2O <=> 2-Oxoglutarate + Ammonia + NADPH + H+ (R00248, EC 1.4.1.3). Catalysed by glutamate dehydrogenase (NAD(P)+): D770_03345, D770_13650.
* (Z)-But-2-ene-1,2,3-tricarboxylate <=> (2S,3R)-3-Hydroxybutane-1,2,3-tricarboxylate. (2S,3R)-3-Hydroxybutane-1,2,3-tricarboxylate <=> (Z)-But-2-ene-1,2,3-tricarboxylate + H2O (R04425, EC 4.2.1.99). Catalysed by aconitate hydratase A / 2-methylisocitrate dehydratase: D770_26045.
* Pyruvate => Acetyl-CoA. Pyruvate + CoA + NAD+ <=> Acetyl-CoA + CO2 + NADH + H+ (R00209, EC 1.2.1.104). Catalysed by pyruvate dehydrogenase E1 component subunit alpha: D770_17720; pyruvate dehydrogenase E1 component subunit beta: D770_03730; dihydrolipoyl dehydrogenase: D770_09845, D770_11135; pyruvate dehydrogenase E2 component (dihydrolipoyllysine-residue acetyltransferase): D770_09275.
* (S)-3-Hydroxybutanoyl-CoA <=> Acetoacetyl-CoA. (S)-3-Hydroxybutanoyl-CoA + NADP+ <=> Acetoacetyl-CoA + NADPH + H+ (R01976, EC 1.1.1.157). Catalysed by 3-hydroxybutyryl-CoA dehydrogenase: D770_02790, D770_11885, D770_14020.
* 2-Oxoglutarate => Succinyl-CoA. 2-Oxoglutarate + CoA + NAD+ <=> Succinyl-CoA + CO2 + NADH + H+ (R08549, EC 1.2.1.105). Catalysed by 2-oxoglutarate dehydrogenase E1 component: sucA; dihydrolipoyl dehydrogenase: D770_09845, D770_11135; 2-oxoglutarate dehydrogenase E2 component (dihydrolipoamide succinyltransferase): D770_06600, D770_11130.
* alpha-D-Glucose 6-phosphate <=> beta-D-Fructose 6-phosphate (R02740, EC 5.3.1.9). Catalysed by glucose-6-phosphate isomerase: D770_04635; glucose/mannose-6-phosphate isomerase: D770_13625.
* L-Serine => Ammonia + Pyruvate. L-Serine <=> Pyruvate + Ammonia (R00220, EC 4.3.1.17, 4.3.1.19). Catalysed by L-serine dehydratase: D770_10785, D770_27095; threonine dehydratase: D770_16835, D770_26310.
* Links beta-D-Glucose and D-Glucono-1,5-lactone. beta-D-Glucose + NAD+ <=> D-Glucono-1,5-lactone + NADH + H+ (R01520, EC 1.1.1.47). Catalysed by glucose 1-dehydrogenase: D770_00500, D770_09050.
* D-Glucono-1,5-lactone => D-Gluconic acid. D-Glucono-1,5-lactone + H2O <=> D-Gluconic acid (R01519, EC 3.1.1.17). Catalysed by gluconolactonase: D770_08515.
* Links beta-D-Glucose and D-Glucono-1,5-lactone. beta-D-Glucose + NADP+ <=> D-Glucono-1,5-lactone + NADPH + H+ (R01521, EC 1.1.1.47). Catalysed by glucose 1-dehydrogenase: D770_00500, D770_09050.

Other genes on the map
* D770_22280: alcohol dehydrogenase GroES domain-containing protein [K22969; EC 1.1.1.47]

Modules complete in this genome
* Cysteine biosynthesis, serine => cysteine (M00021)
* Citrate cycle, first carbon oxidation, oxaloacetate => 2-oxoglutarate (M00010)
* Citrate cycle, second carbon oxidation, 2-oxoglutarate => oxaloacetate (M00011)
* Glycolysis, core module involving three-carbon compounds (M00002)
* Pentose phosphate pathway (Pentose phosphate cycle) (M00004)
* PRPP biosynthesis, ribose-5P => PRPP (M00005)
* Pentose phosphate pathway, oxidative phase, glucose-6P => ribulose-5P (M00006)
* Glycolysis (Embden-Meyerhof pathway), glucose => pyruvate (M00001)
* Pentose phosphate pathway, non-oxidative phase, fructose-6P => ribose-5P (M00007)
* Citrate cycle (TCA cycle, Krebs cycle) (M00009)
* Glycine cleavage system (M00621)
* Phosphate acetyltransferase-acetate kinase pathway, acetyl-CoA => acetate (M00579)
* CAM (Crassulacean acid metabolism), dark (M00168)
* Pyruvate oxidation, pyruvate => acetyl-CoA (M00307)
